Transport, Outer Membrane Porin in an organism or community that the file does not name
Subsystem of SRR9274600.asm1 (Gibbons-Lab/2021_microbiome_course_data), a genome-scale metabolic model of an organism or community that the file does not name. It holds 109 reactions and 6 genes.
The model file names no subsystems; reactions are grouped by the subsystem or pathway that their identifiers have in BiGG, VMH, KEGG or MetaCyc, so a group may be only a fragment of its pathway.

1. 3AMP transport via diffusion (extracellular to periplasm) (3AMPtex)
   3 AMP [extracellular space] ⇌ 3 AMP [periplasm]

2. 3CMP transport via diffusion (extracellular to periplasm) (3CMPtex)
   3 CMP [extracellular space] ⇌ 3 CMP [periplasm]

3. 3GMP transport via diffusion (extracellular to periplasm) (3GMPtex)
   Guanosine 3 phosphate [extracellular space] ⇌ Guanosine 3 phosphate [periplasm]

4. 3UMP transport via diffusion (extracellular to periplasm) (3UMPtex)
   3 UMP [extracellular space] ⇌ 3 UMP [periplasm]

5. N-Acetyl-D-glucosamine transport via diffusion (extracellular to periplasm) (ACGAtex)
   N-Acetyl-D-glucosamine [extracellular space] ⇌ N-Acetyl-D-glucosamine [periplasm]

6. Acetate transport via diffusion (extracellular to periplasm) (ACtex)
   Acetate [extracellular space] ⇌ Acetate [periplasm]
   Genes: k141_124_30

7. Adenine transport via diffusion (extracellular to periplasm) (ADEtex)
   Adenine [extracellular space] ⇌ Adenine [periplasm]

8. L-alanine transport via diffusion (extracellular to periplasm) (ALAtex)
   L-Alanine [extracellular space] ⇌ L-Alanine [periplasm]

9. GlcNAc-anhMurNAc transport via diffusion (extracellular to periplasm) (ANHGMtex)
   N-Acetyl-D-glucosamine(anhydrous)N-Acetylmuramic acid [extracellular space] ⇌ N-Acetyl-D-glucosamine(anhydrous)N-Acetylmuramic acid [periplasm]

10. L-arginine transport via diffusion (extracellular to periplasm) (ARGtex)
   L-Arginine [extracellular space] ⇌ L-Arginine [periplasm]

11. L-asparagine transport via diffusion (extracellular to periplasm) (ASNtex)
   L-Asparagine [extracellular space] ⇌ L-Asparagine [periplasm]

12. Butyrate transport via diffusion (extracellular to periplasm) (BUTtex)
   Butyrate (n-C4:0) [extracellular space] ⇌ Butyrate (n-C4:0) [periplasm]
   Genes: k141_124_30

13. Calcium (Ca+2) transport via diffusion (extracellular to periplasm) (CA2tex), EC 3.6.3.8
   Calcium [extracellular space] ⇌ Calcium [periplasm]
   Genes: k141_124_30

14. Cadmium (Cd+2) transport via diffusion (extracellular to periplasm) (CD2tex)
   Cadmium [extracellular space] ⇌ Cadmium [periplasm]
   Genes: k141_124_30

15. Choline transport via diffusion (extracellular to periplasm) (CHLtex)
   Choline [extracellular space] ⇌ Choline [periplasm]

16. Cellobiose transport transport via diffusion extracellular to periplasm (CLBtex)
   Cellobiose [extracellular space] ⇌ Cellobiose [periplasm]

17. Chloride (Cl-1) transport via diffusion (extracellular to periplasm) (CLtex)
   Chloride [extracellular space] ⇌ Chloride [periplasm]
   Genes: k141_124_30

18. Chloramphenicol transport via diffusion (extracellular to periplasm) (CMtex)
   Chloramphenicol [extracellular space] ⇌ Chloramphenicol [periplasm]

19. CO2 transport via diffusion (extracellular to periplasm) (CO2tex)
   CO2 [extracellular space] ⇌ CO2 [periplasm]
   Genes: k141_124_30 (can also be spontaneous)

20. Cobalt (Co+2) transport via diffusion (extracellular to periplasm) (COBALT2tex)
   Co2+ [extracellular space] ⇌ Co2+ [periplasm]
   Genes: k141_124_30

21. L-carnitine transport via diffusion (extracellular to periplasm) (CRNtex)
   L-Carnitine [extracellular space] ⇌ L-Carnitine [periplasm]

22. Copper (Cu+2) transport via diffusion (extracellular to periplasm) (CU2tex)
   Copper [extracellular space] ⇌ Copper [periplasm]
   Genes: k141_124_30

23. Cyanide transport via diffusion (extracellular to periplasm) (CYANtex)
   Hydrogen cyanide [extracellular space] ⇌ Hydrogen cyanide [periplasm]

24. DAMP transport via diffusion (extracellular to periplasm) (DAMPtex)
   DAMP [extracellular space] ⇌ DAMP [periplasm]

25. Decanoate transport via diffusion (extracellular to periplasm) (DCAtex)
   Decanoate (n-C10:0) [extracellular space] ⇌ Decanoate (n-C10:0) [periplasm]

26. DCMP transport via diffusion (extracellular to periplasm) (DCMPtex)
   DCMP [extracellular space] ⇌ DCMP [periplasm]

27. DGMP transport via diffusion (extracellular to periplasm) (DGMPtex)
   DGMP [extracellular space] ⇌ DGMP [periplasm]

28. DIMP transport via diffusion (extracellular to periplasm) (DIMPtex)
   DIMP C10H12N4O7P [extracellular space] ⇌ DIMP C10H12N4O7P [periplasm]

29. Doxorubicin transport via diffusion (extracellular to periplasm) (DOXRBCNtex)
   Doxorubicin [extracellular space] ⇌ Doxorubicin [periplasm]

30. Deoxyribose transport via diffusion extracellular to periplasm (DRIBtex)
   Deoxyribose [extracellular space] ⇌ Deoxyribose [periplasm]

31. DTMP transport via diffusion (extracellular to periplasm) (DTMPtex)
   DTMP [extracellular space] ⇌ DTMP [periplasm]

32. DUMP transport via diffusion (extracellular to periplasm) (DUMPtex)
   DUMP [extracellular space] ⇌ DUMP [periplasm]

33. D-lactate transport via diffusion (extracellular to periplasm) (D_LACtex)
   D-Lactate [extracellular space] ⇌ D-Lactate [periplasm]

34. Ethanol transport via diffusion (extracellular to periplasm) (ETOHtex)
   Ethanol [extracellular space] ⇌ Ethanol [periplasm]
   Genes: k141_124_30

35. Iron (II) transport via diffusion (extracellular to periplasm) (FE2tex)
   Fe2+ [extracellular space] ⇌ Fe2+ [periplasm]
   Genes: k141_124_30 or k141_33_5

36. Iron (III) transport via diffusion (extracellular to periplasm) (FE3tex)
   Iron (Fe3+) [extracellular space] ⇌ Iron (Fe3+) [periplasm]
   Genes: k141_124_30

37. Formate transport via diffusion (extracellular to periplasm) (FORtex)
   Formate [extracellular space] ⇌ Formate [periplasm]
   Genes: k141_124_30

38. D-fructose transport via diffusion (extracellular to periplasm) (FRUtex)
   D-Fructose [extracellular space] ⇌ D-Fructose [periplasm]

39. L-fucose transport via diffusion (extracellular to periplasm) (FUCtex)
   L-Fucose [extracellular space] ⇌ L-Fucose [periplasm]

40. Fusidic acid transport via diffusion (extracellular to periplasm) (FUSAtex)
   Fusidic acid [extracellular space] ⇌ Fusidic acid [periplasm]

41. Beta D-galactose transport via diffusion (extracellular to periplasm) (GALBDtex)
   Beta D-Galactose [extracellular space] ⇌ Beta D-Galactose [periplasm]

42. D-galactarte transport via diffusion (extracellular to periplasm) (GALCTtex)
   D-Galactarate [extracellular space] ⇌ D-Galactarate [periplasm]

43. D-galacturonate transport via diffusion (extracellular to periplasm) (GALURtex)
   D-Galacturonate [extracellular space] ⇌ D-Galacturonate [periplasm]
   Genes: k141_124_30

44. D-glucuronat transport via diffusion (extracellular to periplasm) (GLCURtex)
   D-Glucuronate [extracellular space] ⇌ D-Glucuronate [periplasm]
   Genes: k141_124_30

45. L-glutamine transport via diffusion (extracellular to periplasm) (GLNtex)
   L-Glutamine [extracellular space] ⇌ L-Glutamine [periplasm]

46. L-glutamate transport via diffusion (extracellular to periplasm) (GLUtex)
   L-Glutamate [extracellular space] ⇌ L-Glutamate [periplasm]

47. Glycine betaine transport via diffusion (extracellular to periplasm) (GLYBtex)
   Glycine betaine [extracellular space] ⇌ Glycine betaine [periplasm]

48. Glycerol-2-phosphate transport via diffusion (extracellular to periplasm) (GLYC2Ptex)
   Glycerol 2-phosphate [extracellular space] ⇌ Glycerol 2-phosphate [periplasm]

49. Glycerol-3-phosphate transport via diffusion (extracellular to periplasm) (GLYC3Ptex)
   Glycerol 3-phosphate [extracellular space] ⇌ Glycerol 3-phosphate [periplasm]

50. Glycolate transport via diffusion (extracellular to periplasm) (GLYCLTtex)
   Glycolate [extracellular space] ⇌ Glycolate [periplasm]

51. Glycerol transport via diffusion (extracellular to periplasm) (GLYCtex)
   Glycerol [extracellular space] ⇌ Glycerol [periplasm]
   Genes: k141_124_30

52. H2O transport via diffusion (extracellular to periplasm) (H2Otex)
   H2O [extracellular space] ⇌ H2O [periplasm]
   Genes: k141_124_30 (can also be spontaneous)

53. H2s transport via diffusion (extracellular to periplasm) (H2Stex)
   Hydrogen sulfide [extracellular space] ⇌ Hydrogen sulfide [periplasm]

54. Hydrogen transport via diffusion (extracellular to periplasm) (H2tex)
   Hydrogen [extracellular space] ⇌ Hydrogen [periplasm]
   Genes: k141_124_30 or (k141_210_7 and k141_210_9)

55. L-histidine transport via diffusion (extracellular to periplasm) (HIStex)
   L-Histidine [extracellular space] ⇌ L-Histidine [periplasm]

56. Hexanoate transport via diffusion (extracellular to periplasm) (HXAtex)
   Hexanoate (n-C6:0) [extracellular space] ⇌ Hexanoate (n-C6:0) [periplasm]

57. Hypoxanthine transport via diffusion (extracellular to periplasm) (HYXNtex)
   Hypoxanthine [extracellular space] ⇌ Hypoxanthine [periplasm]
   Genes: k141_124_30

58. Proton transport via diffusion (extracellular to periplasm) (Htex)
   H+ [extracellular space] ⇌ H+ [periplasm]
   Genes: k141_124_30

59. L-isoleucine transport via diffusion (extracellular to periplasm) (ILEtex)
   L-Isoleucine [extracellular space] ⇌ L-Isoleucine [periplasm]
   Genes: k141_124_30

60. Indole transport via diffusion (extracellular to periplasm) (INDOLEtex)
   Indole [extracellular space] ⇌ Indole [periplasm]

61. Potassium transport via diffusion (extracellular to periplasm) (Ktex)
   Potassium [extracellular space] ⇌ Potassium [periplasm]
   Genes: k141_124_30

62. L-alanyl-D-glutamate transport via diffusion (extracellular to periplasm) (LALADGLUtex)
   L-alanine-D-glutamate [extracellular space] ⇌ L-alanine-D-glutamate [periplasm]

63. L-alanyl-L-glutamate transport via diffusion (extracellular to periplasm) (LALALGLUtex)
   L-alanine-L-glutamate [extracellular space] ⇌ L-alanine-L-glutamate [periplasm]

64. L-leucine transport via diffusion (extracellular to periplasm) (LEUtex)
   L-Leucine [extracellular space] ⇌ L-Leucine [periplasm]
   Genes: k141_124_30

65. L-lysine transport via diffusion (extracellular to periplasm) (LYStex)
   L-Lysine [extracellular space] ⇌ L-Lysine [periplasm]
   Genes: k141_124_30

66. L-Lyxose transport via diffusion (extracellular to periplasm) (LYXtex)
   L-Lyxose [extracellular space] ⇌ L-Lyxose [periplasm]

67. L-lactate transport via diffusion (extracellular to periplasm) (L_LACtex)
   L-Lactate [extracellular space] ⇌ L-Lactate [periplasm]

68. D-mannose transport via diffusion (extracellular to periplasm) (MANtex)
   D-Mannose [extracellular space] ⇌ D-Mannose [periplasm]

69. Methanol transport via diffusion (extracellular to periplasm) (MEOHtex)
   Methanol [extracellular space] ⇌ Methanol [periplasm]
   Genes: k141_124_30 (can also be spontaneous)

70. L-methionine transport via diffusion (extracellular to periplasm) (METtex)
   L-Methionine [extracellular space] ⇌ L-Methionine [periplasm]

71. Magnesium (Mg+2) transport via diffusion (extracellular to periplasm) (MG2tex)
   Magnesium [extracellular space] ⇌ Magnesium [periplasm]
   Genes: k141_124_30 or k141_155_24

72. Manganese (Mn+2) transport via diffusion (extracellular to periplasm) (MNtex)
   Manganese [extracellular space] ⇌ Manganese [periplasm]
   Genes: k141_124_30

73. Molybdate transport via diffusion (extracellular to periplasm) (MOBDtex)
   Molybdate [extracellular space] ⇌ Molybdate [periplasm]
   Genes: k141_124_30

74. Methanesulfonate transport via diffusion (extracellular to periplasm) (MSO3tex)
   Methanesulfonate [extracellular space] ⇌ Methanesulfonate [periplasm]
   Genes: k141_124_30

75. Sodium transport via diffusion (extracellular to periplasm) (NAtex)
   Sodium [extracellular space] ⇌ Sodium [periplasm]
   Genes: k141_124_30

76. Ammonia transport via diffusion (extracellular to periplasm) (NH4tex)
   Ammonium [extracellular space] ⇌ Ammonium [periplasm]
   Genes: k141_124_30 (can also be spontaneous)

77. Nickel transport via diffusion (extracellular to periplasm) (NI2tex)
   Nickel [extracellular space] ⇌ Nickel [periplasm]
   Genes: k141_124_30

78. Nitrite transport via diffusion (extracellular to periplasm) (NO2tex)
   Nitrite [extracellular space] ⇌ Nitrite [periplasm]
   Genes: k141_124_30

79. Nitrate transport via diffusion (extracellular to periplasm) (NO3tex)
   Nitrate [extracellular space] ⇌ Nitrate [periplasm]
   Genes: k141_124_30

80. Oxygen transport via diffusion (extracellular to periplasm) (O2tex)
   O2 [extracellular space] ⇌ O2 [periplasm]
   Genes: none (spontaneous)

81. Octanoate transport via diffusion (extracellular to periplasm) (OCTAtex)
   Octanoate (n-C8:0) [extracellular space] ⇌ Octanoate (n-C8:0) [periplasm]

82. Phenethylacetaldehyde transport via diffusion (extracellular to periplasm) (PACALDtex)
   Phenylacetaldehyde [extracellular space] ⇌ Phenylacetaldehyde [periplasm]

83. Phenethylamine transport via diffusion (extracellular to periplasm) (PEAMNtex)
   Phenethylamine [extracellular space] ⇌ Phenethylamine [periplasm]

84. Phosphate transport via diffusion (extracellular to periplasm) (PItex)
   Phosphate [extracellular space] ⇌ Phosphate [periplasm]
   Genes: k141_124_30

85. Propionate transport via diffusion (PPAtex)
   Propionate (n-C3:0) [extracellular space] ⇌ Propionate (n-C3:0) [periplasm]
   Genes: k141_124_30

86. L-Prolinylglycine transport via diffusion (extracellular to periplasm) (PROGLYtex)
   L-Prolinylglycine [extracellular space] ⇌ L-Prolinylglycine [periplasm]

87. L-proline transport via diffusion (extracellular to periplasm) (PROtex)
   L-Proline [extracellular space] ⇌ L-Proline [periplasm]

88. Phospho-L-serine transport via diffusion (extracellular to periplasm) (PSERtex)
   O-Phospho-L-serine [extracellular space] ⇌ O-Phospho-L-serine [periplasm]

89. Pyruvate transport via diffusion (extracellular to periplasm) (PYRtex)
   Pyruvate [extracellular space] ⇌ Pyruvate [periplasm]
   Genes: k141_124_30

90. Ribose 5-phosphate transport via diffusion (extracellular to periplasm) (R5Ptex)
   Alpha-D-Ribose 5-phosphate [extracellular space] ⇌ Alpha-D-Ribose 5-phosphate [periplasm]

91. L-rhamnose transport via diffusion (extracellular to periplasm) (RMNtex)
   L-Rhamnose [extracellular space] ⇌ L-Rhamnose [periplasm]

92. Selenate transport via diffusion (extracellular to periplasm) (SELtex)
   Selenate [extracellular space] ⇌ Selenate [periplasm]

93. Selenite transport via diffusion (extracellular to periplasm) (SLNTtex)
   Selenite [extracellular space] ⇌ Selenite [periplasm]

94. Sulfite transport via diffusion (extracellular to periplasm) (SO3tex)
   Sulfite [extracellular space] ⇌ Sulfite [periplasm]
   Genes: k141_124_30

95. Sulfate transport via diffusion (extracellular to periplasm) (SO4tex)
   Sulfate [extracellular space] ⇌ Sulfate [periplasm]
   Genes: k141_124_30 or k141_59_51

96. Sucrose transport transport via diffusion (extracellular to periplasm) (SUCRtex)
   Sucrose [extracellular space] ⇌ Sucrose [periplasm]

97. D-tartrate transport via diffusion (extracellular to periplasm) (TARTRDtex)
   D-tartrate [extracellular space] ⇌ D-tartrate [periplasm]

98. Taurine transport via diffusion (extracellular to periplasm) (TAURtex)
   Taurine [extracellular space] ⇌ Taurine [periplasm]
   Genes: k141_124_30

99. Thiocyanate transport via diffusion (extracellular to periplasm) (TCYNTtex)
   Thiocyanate [extracellular space] ⇌ Thiocyanate [periplasm]

100. Phospho-L-threonine transport via diffusion (extracellular to periplasm) (THRPtex)
   L-Threonine O-3-phosphate [extracellular space] ⇌ L-Threonine O-3-phosphate [periplasm]

101. Trehalose transport via diffusion (extracellular to periplasm) (TREtex)
   Trehalose [extracellular space] ⇌ Trehalose [periplasm]

102. Thiosulfate transport via diffusion (extracellular to periplasm) (TSULtex)
   Thiosulfate [extracellular space] ⇌ Thiosulfate [periplasm]
   Genes: k141_124_30

103. Tetracycline transport via diffusion (extracellular to periplasm) (TTRCYCtex)
   Tetracycline [extracellular space] ⇌ Tetracycline [periplasm]

104. UDPglucose transport via diffusion (extracellular to periplasm) (UDPGtex)
   UDPglucose [extracellular space] ⇌ UDPglucose [periplasm]

105. Uric acid transport (URATEtex)
   Urate [extracellular space] ⇌ Urate [periplasm]

106. L-valine transport via diffusion (extracellular to periplasm) (VALtex)
   L-Valine [extracellular space] ⇌ L-Valine [periplasm]
   Genes: k141_124_30

107. XMP transport via diffusion (extracellular to periplasm) (XMPtex)
   Xanthosine 5'-phosphate [extracellular space] ⇌ Xanthosine 5'-phosphate [periplasm]

108. D-xylose transport via diffusion (extracellular to periplasm) (XYLtex)
   D-Xylose [extracellular space] ⇌ D-Xylose [periplasm]

109. Zinc (Zn+2) transport via diffusion (extracellular to periplasm) (Zn2tex)
   Zinc [extracellular space] ⇌ Zinc [periplasm]
   Genes: k141_124_30

Genes: k141_124_30, k141_33_5, k141_210_7, k141_210_9, k141_155_24, k141_59_51